Riboflavin metabolism in an organism or community that the file does not name
Subsystem of Model Exported from COBRA Toolbox (emilpaulitz/PCM), a genome-scale metabolic model of an organism or community that the file does not name. It holds 16 reactions and 5 genes.

reaction | equation | compartment | EC | gene rule | PMID
FADH2:NADP+ oxidoreductase (reversible) | NADP+ + FADH2 + 0.44804 prot_standard → NADPH + FAD; Flavin adenine dinucleotide + H+, proton | chloroplast | 1.5.1.30, 1.5.1.45 | - | -
FAD nucleotidohydrolase; 3.6.1.18 | H2O, water + FAD; Flavin adenine dinucleotide + 3.06131e-06 prot_G00464 → Adenosine 5-monophosphate + FMN; Riboflavin-5-phosphate + 2 H+, proton | chloroplast | 3.6.1.18 | ATBur_0_2G40750 | -
FAD synthase; 2.7.7.2 | Adenosine 5-triphosphate + FMN; Riboflavin-5-phosphate + H+, proton + 0.44804 prot_standard → Diphosphate, Pyrophosphate + FAD; Flavin adenine dinucleotide | chloroplast | 2.7.7.2 | - | -
FADH2:NADP+ oxidoreductase | NADPH + FAD; Flavin adenine dinucleotide + H+, proton + 0.44804 prot_standard → NADP+ + FADH2 | chloroplast | 1.5.1.30, 1.5.1.45 | - | -
GTP 7,8-8,9-dihydrolase (diphosphate-forming) (reversible) | 2 Orthophosphate + Formate + H+, proton + 2,5-Diamino-6-(5-phospho-D-ribosylamino)pyrimidin-4(3H)-one + 0.0316596 prot_G01338 → 4 H2O, water + Guanosine triphosphate | chloroplast | 3.5.4.25 | ATBur_0_5G62930 | -
GTP 7,8-8,9-dihydrolase (diphosphate-forming) | 4 H2O, water + Guanosine triphosphate + 0.0316596 prot_G01338 → 2 Orthophosphate + Formate + H+, proton + 2,5-Diamino-6-(5-phospho-D-ribosylamino)pyrimidin-4(3H)-one | chloroplast | 3.5.4.25 | ATBur_0_5G62930 | -
riboflavin kinase; 2.7.1.26 | Adenosine 5-triphosphate + H+, proton + Riboflavin + 0.44804 prot_standard → Adenosine 5-diphosphate + FMN; Riboflavin-5-phosphate | chloroplast | 2.7.1.26 | - | -
aminodioxyphosphoribosylaminopyrimidine reductase; 1.1.1.193 | NADPH + H+, proton + 5-Amino-6-(5'-phosphoribosylamino)uracil + 1.67493 prot_G01059 → NADP+ + 5-Amino-6-(5'-phospho-D-ribitylamino)uracil | chloroplast | 1.1.1.193 | ATBur_0_4G28030 | -
5-amino-6-(5-phospho-D-ribitylamino)uracil phosphohydrolase | H2O, water + 5-Amino-6-(5'-phospho-D-ribitylamino)uracil + 3.51706 prot_G01194 → Orthophosphate + 2 H+, proton + 5-Amino-6-(1-D-ribitylamino)uracil | chloroplast | 3.1.3.104 | ATBur_0_4G18770 | -
diaminohydroxyphosphoribosylaminopyrimidine deaminase; 3.5.4.26 | H2O, water + H+, proton + 2,5-Diamino-6-(5-phospho-D-ribosylamino)pyrimidin-4(3H)-one + 2.45614 prot_G01059 → 5-Amino-6-(5'-phosphoribosylamino)uracil + Ammonia | chloroplast | 3.5.4.26 | ATBur_0_4G28030 | -
lumazine synthase; 2.5.1.78 (reversible) | 2 H2O, water + Orthophosphate + 2 H+, proton + 6,7-Dimethyl-8-(D-ribityl)lumazine + 0.44804 prot_standard → 5-Amino-6-(1-D-ribitylamino)uracil + L-3,4-Dihydroxybutan-2-one 4-phosphate | chloroplast | 2.5.1.78 | - | -
lumazine synthase; 2.5.1.78 | 5-Amino-6-(1-D-ribitylamino)uracil + L-3,4-Dihydroxybutan-2-one 4-phosphate + 0.44804 prot_standard → 2 H2O, water + Orthophosphate + 2 H+, proton + 6,7-Dimethyl-8-(D-ribityl)lumazine | chloroplast | 2.5.1.78 | - | -
5-amino-6-(5-phospho-D-ribitylamino)uracil phosphohydrolase (reversible) | Orthophosphate + 2 H+, proton + 5-Amino-6-(1-D-ribitylamino)uracil + 3.51706 prot_G01194 → H2O, water + 5-Amino-6-(5'-phospho-D-ribitylamino)uracil | chloroplast | 3.1.3.104 | ATBur_0_4G18770 | -
D-ribulose 5-phosphate formate-lyase (L-3,4-dihydroxybutan-2-one 4-phosphate-forming) | H+, proton + Ribulose 5-phosphate + 1.95385 prot_G01338 → Formate + L-3,4-Dihydroxybutan-2-one 4-phosphate | chloroplast | 4.1.99.12 | ATBur_0_5G62930 | -
riboflavin synthase; 2.5.1.9 | 2 6,7-Dimethyl-8-(D-ribityl)lumazine + 249.053 prot_G00512 → Riboflavin + 5-Amino-6-(1-D-ribitylamino)uracil | chloroplast | 2.5.1.9 | ATBur_0_2G20390 | -
riboflavin transporter | Riboflavin [chloroplast] → Riboflavin [cytosol] | several | - | - | -